# 2-Oxocarboxylic acid metabolism - Mycolicibacterium frederiksbergense
KEGG pathway mfre01210
Organism: Mycolicibacterium frederiksbergense (Prokaryotes > Bacteria > Actinomycetota > Mycolicibacterium)
Projected from a reference pathway through KEGG orthologs, so not all of it need apply to this organism.
Only part of this genome's gene assignments is listed here.
Class: Pathway map

Valine/isoleucine biosynthesis, pyruvate => valine / 2-oxobutanoate => isoleucine (module M00019, complete in this genome):
1. Pyruvate => (S)-2-Acetolactate. (S)-2-Acetolactate + CO2 <=> 2 Pyruvate (R00226, EC 2.2.1.6). Catalysed by acetolactate synthase I/III small subunit: ilvN (EXE63_04165).
2. (S)-2-Acetolactate <=> 3-Hydroxy-3-methyl-2-oxobutanoic acid (R05071, EC 1.1.1.86). Catalysed by ketol-acid reductoisomerase: ilvC (EXE63_04160).
3. 3-Hydroxy-3-methyl-2-oxobutanoic acid => (R)-2,3-Dihydroxy-3-methylbutanoate. (R)-2,3-Dihydroxy-3-methylbutanoate + NADP+ <=> 3-Hydroxy-3-methyl-2-oxobutanoic acid + NADPH + H+ (R04440, EC 1.1.1.86). Catalysed by ketol-acid reductoisomerase: ilvC.
  Alternative to steps 2-3: (S)-2-Acetolactate => (R)-2,3-Dihydroxy-3-methylbutanoate. (R)-2,3-Dihydroxy-3-methylbutanoate + NADP+ <=> (S)-2-Acetolactate + NADPH + H+ (R04439, EC 1.1.1.86). Catalysed by ketol-acid reductoisomerase: ilvC.
4. (R)-2,3-Dihydroxy-3-methylbutanoate => 3-Methyl-2-oxobutanoic acid. (R)-2,3-Dihydroxy-3-methylbutanoate <=> 3-Methyl-2-oxobutanoic acid + H2O (R04441, EC 4.2.1.9). Catalysed by dihydroxy-acid dehydratase: ilvD (EXE63_13880), ilvD (EXE63_29955).
5. 3-Methyl-2-oxobutanoic acid <=> L-Valine. Reaction R01214.
6. New starting compound: 2-Oxobutanoate => (S)-2-Aceto-2-hydroxybutanoate. Pyruvate + 2-Oxobutanoate <=> (S)-2-Aceto-2-hydroxybutanoate + CO2 (R08648, EC 2.2.1.6). Catalysed by acetolactate synthase I/III small subunit: ilvN.
7. (S)-2-Aceto-2-hydroxybutanoate <=> (R)-3-Hydroxy-3-methyl-2-oxopentanoate (R05069, EC 1.1.1.86). Catalysed by ketol-acid reductoisomerase: ilvC.
8. (R)-3-Hydroxy-3-methyl-2-oxopentanoate => (R)-2,3-Dihydroxy-3-methylpentanoate. (R)-2,3-Dihydroxy-3-methylpentanoate + NADP+ <=> (R)-3-Hydroxy-3-methyl-2-oxopentanoate + NADPH + H+ (R05068, EC 1.1.1.86). Catalysed by ketol-acid reductoisomerase: ilvC.
9. (R)-2,3-Dihydroxy-3-methylpentanoate => (S)-3-Methyl-2-oxopentanoic acid. (R)-2,3-Dihydroxy-3-methylpentanoate <=> (S)-3-Methyl-2-oxopentanoic acid + H2O (R05070, EC 4.2.1.9). Catalysed by dihydroxy-acid dehydratase: ilvD.
10. (S)-3-Methyl-2-oxopentanoic acid <=> L-Isoleucine. Reaction R02199.

Citrate cycle, first carbon oxidation, oxaloacetate => 2-oxoglutarate (module M00010, complete in this genome):
1. Oxaloacetate + Acetyl-CoA => Citrate. Citrate + CoA <=> Acetyl-CoA + H2O + Oxaloacetate (R00351, EC 2.3.3.1). Catalysed by citrate synthase: EXE63_20475.
2. Citrate => Isocitrate. Citrate <=> cis-Aconitate + H2O (R01325, EC 4.2.1.3). Catalysed by aconitate hydratase A / 2-methylisocitrate dehydratase: acnA (EXE63_30470). Then: Isocitrate <=> cis-Aconitate + H2O (R01900, EC 4.2.1.3). Catalysed by aconitate hydratase A / 2-methylisocitrate dehydratase: acnA. Alternatively: Citrate <=> Isocitrate (R01324, EC 4.2.1.3). Catalysed by aconitate hydratase A / 2-methylisocitrate dehydratase: acnA.
3. Isocitrate => 2-Oxoglutarate. Isocitrate + NADP+ <=> Oxalosuccinate + NADPH + H+ (R01899, EC 1.1.1.42). Catalysed by isocitrate dehydrogenase: EXE63_08340. Then: Oxalosuccinate <=> 2-Oxoglutarate + CO2 (R00268, EC 1.1.1.42). Catalysed by isocitrate dehydrogenase: EXE63_08340. Alternatively: Isocitrate + NADP+ <=> 2-Oxoglutarate + CO2 + NADPH + H+ (R00267, EC 1.1.1.42). Catalysed by isocitrate dehydrogenase: EXE63_08340.

Ornithine biosynthesis, glutamate => ornithine (module M00028, complete in this genome):
1. L-Glutamate => N-Acetyl-L-glutamate. Acetyl-CoA + L-Glutamate <=> CoA + N-Acetyl-L-glutamate (R00259, EC 2.3.1.1). Catalysed by N-acetylglutamate synthase: EXE63_11195.
2. N-Acetyl-L-glutamate => N-Acetyl-L-glutamate 5-phosphate. ATP + N-Acetyl-L-glutamate <=> ADP + N-Acetyl-L-glutamate 5-phosphate (R02649, EC 2.7.2.8). Catalysed by acetylglutamate kinase: argB (EXE63_27595).
3. N-Acetyl-L-glutamate 5-phosphate => N-Acetyl-L-glutamate 5-semialdehyde. Reaction R03443.
4. N-Acetyl-L-glutamate 5-semialdehyde => N-Acetylornithine. N-Acetylornithine + 2-Oxoglutarate <=> N-Acetyl-L-glutamate 5-semialdehyde + L-Glutamate (R02283, EC 2.6.1.11). Catalysed by acetylornithine/N-succinyldiaminopimelate aminotransferase: EXE63_27600.
5. N-Acetylornithine => L-Ornithine. Reaction R00669 or R02282.

Leucine biosynthesis, 2-oxoisovalerate => 2-oxoisocaproate (module M00432, complete in this genome):
1. 3-Methyl-2-oxobutanoic acid + Acetyl-CoA => alpha-Isopropylmalate. alpha-Isopropylmalate + CoA <=> Acetyl-CoA + 3-Methyl-2-oxobutanoic acid + H2O (R01213, EC 2.3.3.13). Catalysed by 2-isopropylmalate synthase: leuA (EXE63_17295).
2. alpha-Isopropylmalate => (2R,3S)-3-Isopropylmalate. alpha-Isopropylmalate <=> 2-Isopropylmaleate + H2O (R03968, EC 4.2.1.33). Catalysed by 3-isopropylmalate/(R)-2-methylmalate dehydratase large subunit: leuC (EXE63_04075); 3-isopropylmalate/(R)-2-methylmalate dehydratase small subunit: leuD (EXE63_04070). Then: (2R,3S)-3-Isopropylmalate <=> 2-Isopropylmaleate + H2O (R04001, EC 4.2.1.33). Catalysed by 3-isopropylmalate/(R)-2-methylmalate dehydratase large subunit: leuC; 3-isopropylmalate/(R)-2-methylmalate dehydratase small subunit: leuD.
3. (2R,3S)-3-Isopropylmalate => 4-Methyl-2-oxopentanoate. Reaction R04426 then R01652.

Further reactions:
  (R)-2-Methylmalate => 2-Methylmaleate. (R)-2-Methylmalate <=> 2-Methylmaleate + H2O (R03896, EC 4.2.1.35). Catalysed by 3-isopropylmalate/(R)-2-methylmalate dehydratase large subunit: leuC; 3-isopropylmalate/(R)-2-methylmalate dehydratase small subunit: leuD.
  2-Methylmaleate => D-erythro-3-Methylmalate. 2-Methylmaleate + H2O <=> D-erythro-3-Methylmalate (R03898, EC 4.2.1.35). Catalysed by 3-isopropylmalate/(R)-2-methylmalate dehydratase large subunit: leuC; 3-isopropylmalate/(R)-2-methylmalate dehydratase small subunit: leuD.
  L-Aspartate 4-semialdehyde => L-2,4-Diaminobutanoate. L-Glutamate + L-Aspartate 4-semialdehyde <=> 2-Oxoglutarate + L-2,4-Diaminobutanoate (R06977, EC 2.6.1.76). Catalysed by diaminobutyrate-2-oxoglutarate transaminase: ectB (EXE63_29715).
  2-Oxoglutarate => Succinyl-CoA. 2-Oxoglutarate + CoA + NAD+ <=> Succinyl-CoA + CO2 + NADH + H+ (R08549, EC 1.2.1.105). Catalysed by dihydrolipoyl dehydrogenase: lpdA (EXE63_10925); multifunctional 2-oxoglutarate metabolism enzyme: EXE63_23215.
  2-Oxoadipate => Glutaryl-CoA. 2-Oxoadipate + CoA + NAD+ <=> Glutaryl-CoA + CO2 + NADH + H+ (R01933, EC 1.2.1.-). Catalysed by dihydrolipoyl dehydrogenase: lpdA.
  Pyruvate => Acetyl-CoA. Pyruvate + CoA + NAD+ <=> Acetyl-CoA + CO2 + NADH + H+ (R00209, EC 1.2.1.104). Catalysed by pyruvate dehydrogenase E1 component: aceE (EXE63_26480); dihydrolipoyl dehydrogenase: lpdA.
  3-Methyl-2-oxobutanoic acid => 2-Methylpropanoyl-CoA. 3-Methyl-2-oxobutanoic acid + CoA + NAD+ <=> 2-Methylpropanoyl-CoA + CO2 + NADH + H+ (R01210, EC 1.2.1.25). Catalysed by 2-oxoisovalerate dehydrogenase E1 component subunit alpha: pdhA (EXE63_24770); dihydrolipoyl dehydrogenase: lpdA; 2-oxoisovalerate dehydrogenase E2 component (dihydrolipoyl transacylase): EXE63_24780; 2-oxoisovalerate dehydrogenase E1 component: EXE63_20155.
  (S)-3-Methyl-2-oxopentanoic acid => (S)-2-Methylbutanoyl-CoA. (S)-3-Methyl-2-oxopentanoic acid + CoA + NAD+ <=> (S)-2-Methylbutanoyl-CoA + CO2 + NADH + H+ (R03171, EC 1.2.1.25). Catalysed by 2-oxoisovalerate dehydrogenase E1 component subunit alpha: pdhA; dihydrolipoyl dehydrogenase: lpdA; 2-oxoisovalerate dehydrogenase E2 component (dihydrolipoyl transacylase): EXE63_24780; 2-oxoisovalerate dehydrogenase E1 component: EXE63_20155.
  alpha-Isopropylmalate => (2R,3S)-3-Isopropylmalate. (2R,3S)-3-Isopropylmalate <=> alpha-Isopropylmalate (R10170, EC 4.2.1.33). Catalysed by 3-isopropylmalate/(R)-2-methylmalate dehydratase large subunit: leuC; 3-isopropylmalate/(R)-2-methylmalate dehydratase small subunit: leuD.
  4-Methyl-2-oxopentanoate => 3-Methylbutanoyl-CoA. 4-Methyl-2-oxopentanoate + CoA + NAD+ <=> 3-Methylbutanoyl-CoA + CO2 + NADH + H+ (R01651, EC 1.2.1.25). Catalysed by 2-oxoisovalerate dehydrogenase E1 component subunit alpha: pdhA; dihydrolipoyl dehydrogenase: lpdA; 2-oxoisovalerate dehydrogenase E2 component (dihydrolipoyl transacylase): EXE63_24780; 2-oxoisovalerate dehydrogenase E1 component: EXE63_20155.
  2-(2'-Methylthio)ethylmalic acid <=> 3-(2'-Methylthio)ethylmalic acid (R08620, EC 4.2.1.170). Catalysed by 3-isopropylmalate/(R)-2-methylmalate dehydratase large subunit: leuC.
  2-(3'-Methylthio)propylmalic acid <=> 3-(3'-Methylthio)propylmalic acid (R08624, EC 4.2.1.170). Catalysed by 3-isopropylmalate/(R)-2-methylmalate dehydratase large subunit: leuC.
  2-(4'-Methylthio)butylmalic acid <=> 3-(4'-Methylthio)butylmalic acid (R08628, EC 4.2.1.170). Catalysed by 3-isopropylmalate/(R)-2-methylmalate dehydratase large subunit: leuC.
  2-(5'-Methylthio)pentylmalic acid <=> 3-(5'-Methylthio)pentylmalic acid (R08634, EC 4.2.1.170). Catalysed by 3-isopropylmalate/(R)-2-methylmalate dehydratase large subunit: leuC.
  2-(6'-Methylthio)hexylmalic acid <=> 3-(6'-Methylthio)hexylmalic acid (R08641, EC 4.2.1.170). Catalysed by 3-isopropylmalate/(R)-2-methylmalate dehydratase large subunit: leuC.
  2-(7'-Methylthio)heptylmalic acid <=> 3-(7'-Methylthio)heptylmalic acid (R08645, EC 4.2.1.170). Catalysed by 3-isopropylmalate/(R)-2-methylmalate dehydratase large subunit: leuC.

Modules complete in this genome:
  Valine/isoleucine biosynthesis, pyruvate => valine / 2-oxobutanoate => isoleucine (M00019)
  Ornithine biosynthesis, glutamate => ornithine (M00028)
  Ectoine biosynthesis, aspartate => ectoine (M00033)
  Citrate cycle, first carbon oxidation, oxaloacetate => 2-oxoglutarate (M00010)
  Citrate cycle, second carbon oxidation, 2-oxoglutarate => oxaloacetate (M00011)
  Leucine biosynthesis, 2-oxoisovalerate => 2-oxoisocaproate (M00432)
